Pentose and glucuronate interconversions in Fusobacterium mortiferum ATCC 9817
Subsystem of AGORA 1.03 Fusobacterium mortiferum ATCC 9817, a genome-scale metabolic model of Fusobacterium mortiferum ATCC 9817. It holds 12 reactions and 16 genes.

1. arabinose-5-phosphate isomerase, EC 5.3.1.13
   D-ribulose 5-phosphate(2-) <-> D-Arabinose 5-phosphate  (cytosol)
   Genes: 469616.3.peg.2131

2. L-arabinitol:NADP oxidoreductase
   L-arabinitol + NADP+ <-> L-arabinose + H+ + NADPH  (cytosol)
   Genes: 469616.3.peg.1595

3. altronate hydrolase, EC 4.2.1.7
   D-Altronate -> 2-Dehydro-3-deoxy-D-gluconate + H2O  (cytosol)
   Genes: 469616.3.peg.1273 or (469616.3.peg.732 and 469616.3.peg.733)

4. 2-dehydro-3-deoxygluconokinase, EC 2.7.1.178, 2.7.1.45
   2-Dehydro-3-deoxy-D-gluconate + ATP -> 2-Dehydro-3-deoxy-D-gluconate 6-phosphate + ADP + H+  (cytosol)
   Genes: 469616.3.peg.1252

5. glucuronate isomerase (D-glucuronate), EC 5.3.1.12
   D-glucuronate <-> D-Fructuronate  (cytosol)
   Genes: 469616.3.peg.1274 and 469616.3.peg.1275

6. Mannonate oxidoreductase, EC 1.1.1.57
   D-Mannonate + NAD+ <-> D-Fructuronate + H+ + NADH  (cytosol)
   Genes: 469616.3.peg.1277

7. glucuronate isomerase (D-galacturonate), EC 5.3.1.12
   D-Galacturonate <-> D-Tagaturonate  (cytosol)
   Genes: 469616.3.peg.1274 and 469616.3.peg.1275

8. tagaturonate reductase, EC 1.1.1.58
   D-Altronate + NAD+ <-> H+ + NADH + D-Tagaturonate  (cytosol)
   Genes: 469616.3.peg.1272

9. D-mannonate hydrolyase, EC 4.2.1.8
   D-Mannonate -> 2-Dehydro-3-deoxy-D-gluconate + H2O  (cytosol)
   Genes: 469616.3.peg.1276

10. L-ribulose-5-phosphate 3-epimerase
   L-Ribulose 5-phosphate <-> L-Xylulose 5-phosphate  (cytosol)
   Genes: 469616.3.peg.1498

11. UDPglucoseNAD+ oxidoreductase
   H2O + 2 NAD+ + UDPglucose <-> 3 H+ + 2 NADH + UDP-D-glucuronate  (cytosol)
   Genes: 469616.3.peg.2264 or 469616.3.peg.2270 or 469616.3.peg.594

12. xylose isomerase, EC 5.3.1.5
   aldehydo-D-xylose <-> D-xylulose  (cytosol)
   Genes: 469616.3.peg.337